Glutamate metabolism in Klebsiella pneumoniae subsp pneumoniae KPNIH21
Subsystem of AGORA2 Klebsiella pneumoniae subsp pneumoniae KPNIH21, a genome-scale metabolic model of Klebsiella pneumoniae subsp pneumoniae KPNIH21, version 2.01. It holds 10 reactions and 19 genes.
Reactions are grouped by the subsystem they have in other AGORA2 strains.

1. D-Glutamate hydro-lyase (cyclizing)
   D-Glutamate <-> 5-Oxo-D-proline + Water  (cytoplasm)
   Genes: KPNIH21_RS20275

2. glutamate racemase, EC 5.1.1.3
   D-Glutamate <-> L-glutamate  (cytoplasm)
   Genes: WP_002883026.1 or KPNIH21_RS04455 or WP_002883394.1 or KPNIH21_RS07990

3. ATP:L-glutamate 1-phosphotransferase
   ATP + L-glutamate + proton <-> ADP + L-Glutamyl 1-phosphate  (cytoplasm)
   Genes: KPNIH21_RS08805 or WP_002916508.1

4. Glutamine Synthetase, EC 6.3.1.2
   ATP + L-glutamate + Ammonium -> ADP + L-glutamine + proton + hydrogenphosphate  (cytoplasm)
   Genes: WP_002882753.1 or KPNIH21_RS05960

5. glutaminase, EC 1.4.1.13, 1.4.7.1, 3.5.1.2, 3.5.1.38, 4.3.3.6, 6.3.4.2, 6.3.5.2, 6.3.5.4, 6.3.5.5
   L-glutamine + Water -> L-glutamate + Ammonium  (cytoplasm)
   Genes: WP_002904596.1 or KPNIH21_RS19270

6. Glutamate Decarboxylase, EC 4.1.1.15
   L-glutamate + proton -> 4-Aminobutanoate + Carbon dioxide  (cytoplasm)
   Genes: WP_002916576.1

7. 4-aminobutyrate transaminase, EC 2.6.1.19
   4-Aminobutanoate + 2-Oxoglutarate -> L-glutamate + Succinic semialdehyde  (cytoplasm)
   Genes: KPNIH21_RS22450 or KPNIH21_RS12995

8. glutamate dehydrogenase (NAD), EC 1.4.1.4
   L-glutamate + Water + Nicotinamide adenine dinucleotide -> 2-Oxoglutarate + proton + Nicotinamide adenine dinucleotide - reduced + Ammonium  (cytoplasm)
   Genes: KPNIH21_RS19980

9. glutamate dehydrogenase (NADP), EC 1.4.1.4
   L-glutamate + Water + Nicotinamide adenine dinucleotide phosphate <-> 2-Oxoglutarate + proton + Nicotinamide adenine dinucleotide phosphate - reduced + Ammonium  (cytoplasm)
   Genes: KPNIH21_RS01520 or KPNIH21_RS19980

10. L-Glutamate:NADP+ oxidoreductase (transaminating), EC 1.4.1.13
   2 L-glutamate + Nicotinamide adenine dinucleotide phosphate <-> 2-Oxoglutarate + L-glutamine + proton + Nicotinamide adenine dinucleotide phosphate - reduced  (cytoplasm)
   Genes: (KPNIH21_RS15100 or KPNIH21_RS14375) and KPNIH21_RS15095

Genes: KPNIH21_RS22450, KPNIH21_RS12995, KPNIH21_RS08805, WP_002916508.1, WP_002882753.1, KPNIH21_RS05960, WP_002916576.1, KPNIH21_RS19980, KPNIH21_RS01520, KPNIH21_RS20275, WP_002904596.1, KPNIH21_RS19270, KPNIH21_RS15100, KPNIH21_RS14375, KPNIH21_RS15095, WP_002883026.1, KPNIH21_RS04455, WP_002883394.1, KPNIH21_RS07990